Zeatin biosynthesis in Escherichia coli ARS4 2123
Subsystem of AGORA2 Escherichia coli ARS4 2123, a genome-scale metabolic model of Escherichia coli ARS4 2123, version 2.01. It holds 3 reactions and 3 genes.

- ATP + Dimethylallyl diphosphate + H+ ⇌ Isopentenyladenosine-5-triphosphate + Diphosphate in the cytosol. 2-Isopentenyl-diphosphate:ATP delta2-isopentenyltransferase, encoded by WP_000764737.1 or ECARS42123_RS06475.
- O-Acetyl-L-serine + trans-Zeatin ⇌ Acetate + H+ + Lupinate in the cytosol. O-Acetyl-L-serine acetate-lyase (adding N6-substituted adenine), encoded by WP_001082215.1.
- ADP + Dimethylallyl diphosphate + H+ ⇌ Isopnetenyladenosine-5-diphosphate + Diphosphate in the cytosol. 2-Isopentenyl-diphosphate:ADP delta2-isopentenyltransferase, encoded by WP_000764737.1 or ECARS42123_RS06475.

Genes: WP_000764737.1, ECARS42123_RS06475, WP_001082215.1